Pentose phosphate pathway in an organism or community that the file does not name
Subsystem of GFM_TBhypometabat9906_SEED_model (celawson87/reverseEcology), a genome-scale metabolic model of an organism or community that the file does not name. It holds 3 reactions and 2 genes.
The model file names no subsystems; reactions are grouped by the subsystem or pathway that their identifiers have in BiGG, VMH, KEGG or MetaCyc, so a group may be only a fragment of its pathway.

reaction | equation | compartment | EC | gene rule | PMID
rxn01200_c0: Sedoheptulose-7-phosphate:D-glyceraldehyde-3-phosphate | Sedoheptulose7-phosphate + Glyceraldehyde3-phosphate <=> D-Xylulose5-phosphate + ribose-5-phosphate | cytosol_0 | 2.2.1.1 | kb|g.234916.CDS.573 | -
rxn00772_c0: ATP:D-ribose 5-phosphotransferase | D-Ribose + ATP <=> ADP + ribose-5-phosphate | cytosol_0 | 2.7.1.15 | kb|g.234916.CDS.581 | -
rxn01987_c0: Deoxyribokinase | deoxyribose-5-phosphate + ADP <=> ATP + Thyminose | cytosol_0 | 2.7.1.15 | kb|g.234916.CDS.581 | -